One subsystem of UTI89 (PaulineGHG/aucomana), a genome-scale metabolic model of an organism or community that the file does not name: 4 reactions and 4 genes.

1. serine hydroxymethyltransferase
   L-serine + a tetrahydrofolate <-> a 5,10-methylenetetrahydrofolate + glycine + H2O  (cytosol)
   Genes: UTI89_C2870

2. L-serine dehydratase 1
   L-serine -> H2O + 2-aminoprop-2-enoate  (cytosol)
   Genes: (UTI89_C3547) or (UTI89_C2010) or (UTI89_C3168)

3. RXN-15124
   2-aminoprop-2-enoate -> 2-iminopropanoate  (cytosol)

4. RXN-15127
   2-iminopropanoate + H2O -> pyruvate + ammonium  (cytosol)

Subsystem: glycine betaine degradation I